Cell wall biosynthesis in Clostridioides difficile CD196
Subsystem of Clostridium difficile CD196 (cgj-tang/MAMBO_MCMC_run), a genome-scale metabolic model of Clostridioides difficile CD196. It holds 42 reactions and 8 genes.
The model file names no subsystems; reactions are grouped by the subsystem or pathway that their identifiers have in BiGG, VMH, KEGG or MetaCyc, so a group may be only a fragment of its pathway.

1. CDP-glycerol polyglycerophosphate glycerophosphotransferase (CDPGLYCGPT)
   N-Acetyl-beta-D-mannosaminyl-1,4-N-acetyl-D- glucosaminyldiphosphoundecaprenol + 45 CDPglycerol ⇌ 45 CMP + 45 H+ + Prenol-45n teichoic acid  (cytosol)

2. D-alanine-polyphosphoribitol ligase (ALAPGPL)
   45 D-alanine + 45 ATP + Prenol-45n teichoic acid → 45 AMP + 45 H2O + 45 Diphosphate + Prenol-45n teichoic acid-alanine substituted  (cytosol)
   Genes: 645462.11.peg.2863 [g121] and 645462.11.peg.2860 [g122] and 645462.11.peg.2861 [g123] and 645462.11.peg.2859 [g124]

3. Teichoic acid D-alanine substituted export (TECAAE)
   Peptidoglycan polymer (n-1 subunits) + Prenol-45n teichoic acid-alanine substituted ⇌ glycerol teichoic acid (n=45), linked, D-ala substituted + Undecaprenyl phosphate  (cytosol)

4. Teichoic acid glucose substituted export (TECAGE)
   Peptidoglycan polymer (n-1 subunits) + Prenol-45n teichoic acid-glucose substituted ⇌ glycerol teichoic acid (n=45), linked, glucose substituted + Undecaprenyl phosphate  (cytosol)

5. Teichoic acid unsubstituted export (TECAUE)
   Peptidoglycan polymer (n-1 subunits) + Prenol-45n teichoic acid ⇌ glycerol teichoic acid (n=45), linked, unsubstituted + Undecaprenyl phosphate  (cytosol)

6. Polyglycerol-phosphate alpha-glucosyltransferase (PGPGT)
   Prenol-45n teichoic acid + 45 UDPglucose ⇌ 45 H+ + Prenol-45n teichoic acid-glucose substituted + 45 UDP  (cytosol)

7. Hexadecanoyl(palmitoyl)-glycerol-3-phosphate O-acyltransferase (HDG3PACT)
   Glycerol 3-phosphate + fa6coa,Iso-C16:0 CoA Isohexadecanoyl-CoA ⇌ 1-hexadecanoyl-sn-glycerol 3-phosphate + CoA  (cytosol)
   Genes: 645462.11.peg.2628 [g385] and 645462.11.peg.1088 [g386]

8. isoheptadecanoyl-UDP-glucosyltransferase (monoglucosyl) (IHDUDPMG)
   1,2-Diisoheptadecanoyl-sn-glycerol + UDPglucose ⇌ H+ + Monoglucosyl-1,2 diisoheptadecanoylglycerol + UDP  (cytosol)
   Genes: 645462.11.peg.2723 [g103]

9. isoheptadecanoyl-UDP-glucosyltransferase (diglucosyl) (IHDUDPG)
   Monoglucosyl-1,2 diisoheptadecanoylglycerol + UDPglucose ⇌ Diglucosyl-1,2 diisoheptadecanoylglycerol + H+ + UDP  (cytosol)
   Genes: 645462.11.peg.2723 [g103]

10. isoheptadecanoyl-lipoteichoic acid synthesis (n=24), linked, unsubstituted (TECA1SI17), EC 2.7.8.12
   24 CDPglycerol + Diglucosyl-1,2 diisoheptadecanoylglycerol ⇌ 24 CMP + 24 H+ + Isoheptadecanoyllipoteichoic acid (n=24), linked, unsubstituted  (cytosol)

11. Isoheptadecanoyl-lipoteichoic acid synthesis n=24 linked glucose substituted (TECA2SI17)
   Isoheptadecanoyllipoteichoic acid (n=24), linked, unsubstituted + 24 UDPglucose ⇌ 24 H+ + Isoheptadecanoyllipoteichoic acid (n=24), linked, glucose substituted + 24 UDP  (cytosol)

12. Isoheptadecanoyl-lipoteichoic acid synthesis n=24 unlinked D-alanine substituted (TECA3SI17)
   24 D-alanine + 24 ATP + Isoheptadecanoyllipoteichoic acid (n=24), linked, unsubstituted → 24 AMP + 24 H2O + Isoheptadecanoyllipoteichoic acid (n=24), linked, D-alanine substituted + 24 Diphosphate  (cytosol)
   Genes: 645462.11.peg.2863 [g121]

13. isoheptadecanoyl-lipoteichoic acid synthesis (n=24), linked, N-acetylglucosamine substituted (TECA5SI17), EC 2.7.8.-
   Isoheptadecanoyllipoteichoic acid (n=24), linked, unsubstituted + 24 UDP-N-acetyl-alpha-D-glucosamine(2-) ⇌ 24 H+ + Isoheptadecanoyllipoteichoic acid (n=24), linked, N-acetyl-D-glucosamine + 24 UDP  (cytosol)

14. isopentadecanoyl-UDP-glucosyltransferase (monoglucosyl) (IPDUDPMG)
   1,2-Diisopentadecanoyl-sn-glycerol + UDPglucose ⇌ H+ + Monoglucosyl-1,2 diisopentadecanoylglycerol + UDP  (cytosol)
   Genes: 645462.11.peg.2723 [g103]

15. isopentadecanoyl-UDP-glucosyltransferase (diglucosyl) (IPDUDPG)
   Monoglucosyl-1,2 diisopentadecanoylglycerol + UDPglucose ⇌ Diglucosyl-1,2 diisopentadecanoylglycerol + H+ + UDP  (cytosol)
   Genes: 645462.11.peg.2723 [g103]

16. isotetradecanoyl-UDP-glucosyltransferase (monoglucosyl) (ITDUDPMG)
   1,2-Diisotetradecanoyl-sn-glycerol + UDPglucose ⇌ H+ + Monoglucosyl-1,2 diisotetradecanoylglycerol + UDP  (cytosol)
   Genes: 645462.11.peg.2723 [g103]

17. isotetradecanoyl-UDP-glucosyltransferase (diglucosyl) (ITDUDPG)
   Monoglucosyl-1,2 diisotetradecanoylglycerol + UDPglucose ⇌ Diglucosyl-1,2 diisotetradecanoylglycerol + H+ + UDP  (cytosol)
   Genes: 645462.11.peg.2723 [g103]

18. isohexadecanoyl-UDP-glucosyltransferase (monoglucosyl) (IXDUDPMG)
   1,2-Diisohexadecanoyl-sn-glycerol + UDPglucose ⇌ H+ + Monoglucosyl-1,2 diisohexadecanoylglycerol + UDP  (cytosol)
   Genes: 645462.11.peg.2723 [g103]

19. isohexadecanoyl-UDP-glucosyltransferase (diglucosyl) (IXDUDPG)
   Monoglucosyl-1,2 diisohexadecanoylglycerol + UDPglucose ⇌ Diglucosyl-1,2 diisohexadecanoylglycerol + H+ + UDP  (cytosol)
   Genes: 645462.11.peg.2723 [g103]

20. Myristoyl-UDP-glucosyltransferase monoglucosyl (MUDPMGT)
   1,2-Diacyl-sn-glycerol (ditetradecanoyl, n-C14:0) + UDPglucose ⇌ H+ + Monoglucosyl-1,2 dimyristoylglycerol + UDP  (cytosol)
   Genes: 645462.11.peg.2723 [g103]

21. Myristoyl-UDP-glucosyltransferase diglucosyl (MUDPDGT)
   Monoglucosyl-1,2 dimyristoylglycerol + UDPglucose ⇌ Diglucosyl-1,2 dimyristoylglycerol + H+ + UDP  (cytosol)
   Genes: 645462.11.peg.2723 [g103]

22. Peptidoglycan subunit synthesis (PEPGLY)
   Peptidoglycan polymer (n-1 subunits) + H+ + Undecaprenyl-diphospho-N-acetylmuramoyl-(N-acetylglucosamine)-L-ala-D-glu-meso-2,6-diaminopimeloyl-D-ala-D-ala → Peptidoglycan polymer (n subunits) + CO2 + Undecaprenyl diphosphate  (cytosol)
   Genes: 645462.11.peg.775 [g603]

23. Palmitoyl-UDP-glucosyltransferase monoglucosyl (PUDPMGT)
   1,2-Diacyl-sn-glycerol (dihexadecanoyl, n-C16:0) + UDPglucose ⇌ H+ + Monoglucosyl-1,2 dipalmitoylglycerol + UDP  (cytosol)
   Genes: 645462.11.peg.2723 [g103]

24. Palmitoyl-UDP-glucosyltransferase diglucosyl (PUDPDGT)
   Monoglucosyl-1,2 dipalmitoylglycerol + UDPglucose ⇌ Diglucosyl-1,2 dipalmitoylglycerol + H+ + UDP  (cytosol)
   Genes: 645462.11.peg.2723 [g103]

25. Stearoyl-UDP-glucosyltransferase monoglucosyl (SUDPMGT)
   1,2-Diacyl-sn-glycerol (dioctadecanoyl, n-C18:0) + UDPglucose → H+ + Monoglucosyl-1,2 distearoylglycerol + UDP  (cytosol)
   Genes: 645462.11.peg.2723 [g103]

26. Stearoyl-UDP-glucosyltransferase diglucosyl (SUDPDGT)
   Monoglucosyl-1,2 distearoylglycerol + UDPglucose → Diglucosyl-1,2 distearoylglycerol + H+ + UDP  (cytosol)
   Genes: 645462.11.peg.2723 [g103]

27. stearoyl-lipoteichoic acid synthesis (n=24), linked, unsubstituted (TECA1S180), EC 2.7.8.12
   24 CDPglycerol + Diglucosyl-1,2 distearoylglycerol ⇌ 24 CMP + 24 H+ + Stearoyllipoteichoic acid (n=24), linked, unsubstituted  (cytosol)

28. Stearoyl-lipoteichoic acsd synthesis n=24 linked glucose substituted (TECA2S180)
   Stearoyllipoteichoic acid (n=24), linked, unsubstituted + 24 UDPglucose ⇌ 24 H+ + Stearoyllipoteichoic acid (n=24), linked, glucose substituted + 24 UDP  (cytosol)

29. Stearoyl-lipoteichoic acid synthesis n=24 unlinked D-alanine substituted (TECA3S180)
   24 D-alanine + 24 ATP + Stearoyllipoteichoic acid (n=24), linked, unsubstituted → 24 AMP + 24 H2O + 24 Diphosphate + Stearoyllipoteichoic acid (n=24), linked, D-alanine substituted  (cytosol)
   Genes: 645462.11.peg.2863 [g121]

30. stearoyl-lipoteichoic acid synthesis (n=24), linked, N-acetylglucosamine substituted (TECA5S180), EC 2.7.8.-
   Stearoyllipoteichoic acid (n=24), linked, unsubstituted + 24 UDP-N-acetyl-alpha-D-glucosamine(2-) ⇌ 24 H+ + Stearoyllipoteichoic acid (n=24), linked, N-acetyl-D-glucosamine + 24 UDP  (cytosol)

31. Tetradecanoyl-CoA(myristoyl)-glycerol-3-phosphate O-acyltransferase (TDG3PACT)
   Glycerol 3-phosphate + Tetradecanoyl-CoA (n-C14:0CoA) ⇌ 1-tetradecanoyl-sn-glycerol 3-phosphate + CoA  (cytosol)
   Genes: 645462.11.peg.2628 [g385] and 645462.11.peg.1088 [g386]

32. anteisoheptadecanoyl-lipoteichoic acid synthesis (n=24), linked, unsubstituted (TECA1SAI17), EC 2.7.8.12
   24 CDPglycerol + Diglucosyl-1,2 dianteisoheptadecanoylglycerol ⇌ Anteisoheptadecanoyllipoteichoic acid (n=24), linked, unsubstituted + 24 CMP + 24 H+  (cytosol)

33. Anteisoheptadecanoyl-lipoteichoic acid synthesis n=24 linked glucose substituted (TECA2SAI17)
   Anteisoheptadecanoyllipoteichoic acid (n=24), linked, unsubstituted + 24 UDPglucose ⇌ Anteisoheptadecanoyllipoteichoic acid (n=24), linked, glucose substituted + 24 H+ + 24 UDP  (cytosol)

34. Anteisoheptadecanoyl-lipoteichoic acid synthesis n=24 unlinked D-alanine substituted (TECA3SAI17)
   Anteisoheptadecanoyllipoteichoic acid (n=24), linked, unsubstituted + 24 D-alanine + 24 ATP → Anteisoheptadecanoyllipoteichoic acid (n=24), linked, D-alanine substituted + 24 AMP + 24 H2O + 24 Diphosphate  (cytosol)
   Genes: 645462.11.peg.2863 [g121]

35. anteisoheptadecanoyl-lipoteichoic acid synthesis (n=24), linked, N-acetylglucosamine substituted (TECA5SAI17), EC 2.7.8.-
   Anteisoheptadecanoyllipoteichoic acid (n=24), linked, unsubstituted + 24 UDP-N-acetyl-alpha-D-glucosamine(2-) ⇌ Anteisoheptadecanoyllipoteichoic acid (n=24), linked, N-acetyl-D-glucosamine + 24 H+ + 24 UDP  (cytosol)

36. Myristoyl-lipoteichoic acid synthesis n=24 unlinked D-alanine substituted (TECA3S140)
   24 D-alanine + 24 ATP + Myristoyllipoteichoic acid (n=24), linked, unsubstituted → 24 AMP + 24 H2O + Myristoyllipoteichoic acid (n=24), linked, D-alanine substituted + 24 Diphosphate  (cytosol)
   Genes: 645462.11.peg.2863 [g121]

37. Palmitoyl-lipoteichoic acid synthesis n=24 unlinked D-alanine substituted (TECA3S160)
   24 D-alanine + 24 ATP + Palmitoyllipoteichoic acid (n=24), linked, unsubstituted → 24 AMP + 24 H2O + Palmitoyllipoteichoic acid (n=24), linked, D-alanine substituted + 24 Diphosphate  (cytosol)
   Genes: 645462.11.peg.2863 [g121]

38. Anteisopentadecanoyl-lipoteichoic acid synthesis n=24 unlinked D-alanine substituted (TECA3SAI15)
   Anteisopentadecanoyllipoteichoic acid (n=24), linked, unsubstituted + 24 D-alanine + 24 ATP → Anteisopentadecanoyllipoteichoic acid (n=24), linked, D-alanine substituted + 24 AMP + 24 H2O + 24 Diphosphate  (cytosol)
   Genes: 645462.11.peg.2863 [g121]

39. Isotetradecanoyl-lipoteichoic acid synthesis n=24 unlinked D-alanine substituted (TECA3SI14)
   24 D-alanine + 24 ATP + Isotetradecanoyllipoteichoic acid (n=24), linked, unsubstituted → 24 AMP + 24 H2O + Isotetradecanoyllipoteichoic acid (n=24), linked, D-alanine substituted + 24 Diphosphate  (cytosol)
   Genes: 645462.11.peg.2863 [g121]

40. Isopentadecanoyl-lipoteichoic acid synthesis n=24 unlinked D-alanine substituted (TECA3SI15)
   24 D-alanine + 24 ATP + Isopentadecanoyllipoteichoic acid (n=24), linked, unsubstituted → 24 AMP + 24 H2O + Isopentadecanoyllipoteichoic acid (n=24), linked, D-alanine substituted + 24 Diphosphate  (cytosol)
   Genes: 645462.11.peg.2863 [g121]

41. Isohexadecanoyl-lipoteichoic acid synthesis n=24 unlinked D-alanine substituted (TECA3SI16)
   24 D-alanine + 24 ATP + Isohexadecanoyllipoteichoic acid (n=24), linked, unsubstituted → 24 AMP + 24 H2O + Isohexadecanoyllipoteichoic acid (n=24), linked, D-alanine substituted + 24 Diphosphate  (cytosol)
   Genes: 645462.11.peg.2863 [g121]

42. Minor teichoic acid synthesis (n=30) (TECA4S)
   H2O + 30 UDP-N-acetyl-D-galactosamine(2-) + 30 UDPglucose ⇌ minor teichoic acid (acetylgalactosamine glucose phosphate, n=30) + 30 UDP + 30 UMP  (cytosol)

Genes: 645462.11.peg.2863, 645462.11.peg.2860, 645462.11.peg.2861, 645462.11.peg.2859, 645462.11.peg.2628, 645462.11.peg.1088, 645462.11.peg.2723, 645462.11.peg.775